Pathway: Vancomycin resistance - Mannheimia haemolytica D174
KEGG pathway mhao01502
Organism: Mannheimia haemolytica D174 (Prokaryotes > Bacteria > other Gammaproteobacteria > Mannheimia)
The steps and any description are KEGG's general ones. This genome's genes are matched to them by orthology.
Class: Human Diseases > Drug resistance: antimicrobial

Vancomycin (VCM) is a glycopeptide antibiotic agent that inhibits the synthesis of peptidolgycan in the production of bacterial cell walls. It is active in most Gram-positive bacteria and acts by binding to the D-Ala-D-Ala C-terminus of pentapeptide, thus blocking the addition of subunits to the peptidoglycan backbone. The resistance to VCM was first described among enterococci in the late 1980s in Europe. Subsequently, vancomycin-resistant enteococci (VRE) have been observed in many countries. The genes encoding resistance are carried on plasmids that can tranfer themselves from cell to cell and on tranponsons that can jump from plamids to the chromosome. Up to now, at least six resistance operon types are characterized, namely VanA, VanB, VanC, VanD, VanE and VanG. The VanA and VanB operons are detected on plasmids or in the chromosome, whereas the rest are found in the chromosome. In addition, Streptomyces, which is non-pathogenic, non-glycopeptide-producing actinomycete, also shows high-level resistance to VCM. In Streptomyces, novel genes (vanK and vanJ) are characterized with no counterparts found in the resistance clusters of pathogenic bacteria. The expression of vancomycin resistance pathway is induced by the VanS-VanR two component system, and D-Ala-D-Lac or D-Ala-D-Ser dipsipeptides are formed in place of D-Ala-D-Ala dipeptide. Thus, VCM cannot bind to pentadepsipeptide[D-Lac] or pentadepsipeptide[D-Ser]. The D-Ala-D-Lac variation shows high levels of resistance to VCM, especially in VanA type, wheras the D-Ala-D-Ser variation shows low levels of resistance. The modified pepidoglycan can interact with cross-linking enzymes (PBPs), thus cell wall is successfully formed.

Genes
* ddl (J451_05785): D-alanine--D-alanine ligase [K01921; EC 6.3.2.4]
* alr (J451_04435): alanine racemase [K01775; EC 5.1.1.1]
* murF (J451_05755): UDP-N-acetylmuramoyl-tripeptide--D-alanyl-D-alanine ligase [K01929; EC 6.3.2.10]
* mraY (J451_05760): phospho-N-acetylmuramoyl-pentapeptide-transferase [K01000; EC 2.7.8.13]
* J451_05775: UDP-diphospho-muramoylpentapeptide beta-N-acetylglucosaminyltransferase [K02563; EC 2.4.1.227]
